Transport, Outer Membrane Porin in Zymomonas mobilis subsp. mobilis ZM4 = ATCC 31821
Subsystem of Zm_model_april_29_anaerobic_GF_2026 (nnguyen3/Zmobilis-OptKnock), a genome-scale metabolic model of Zymomonas mobilis subsp. mobilis ZM4 = ATCC 31821. It holds 92 reactions and 11 genes.

1. 3-(3-hydroxyphenyl)propionate transport via diffusion (extracellular to periplasm) (HPPPNtex)
   3-(3-hydroxy-phenyl)propionate [extracellular space] <=> 3-(3-hydroxy-phenyl)propionate [periplasm]

2. Acetate transport via diffusion (extracellular to periplasm) (ACtex)
   Acetate [periplasm] => Acetate [extracellular space]

3. L-glutamate transport via diffusion (extracellular to periplasm) (GLUtex)
   L-Glutamate [extracellular space] <=> L-Glutamate [periplasm]

4. Glycerol transport via diffusion (extracellular to periplasm) (GLYCtex)
   Glycerol [extracellular space] <=> Glycerol [periplasm]
   Genes: ZMO1_ZMO1859 or ZMO1_ZMO0847 or ZMO1_ZMOp33x009 or ZMO1_ZMO0064

5. Glycerol-3-phosphate transport via diffusion (extracellular to periplasm) (GLYC3Ptex)
   Glycerol 3-phosphate [extracellular space] <=> Glycerol 3-phosphate [periplasm]

6. Proton transport via diffusion (extracellular to periplasm) (Htex)
   H+ [extracellular space] <=> H+ [periplasm]

7. H2O transport via diffusion (extracellular to periplasm) (H2Otex)
   H2O [extracellular space] <=> H2O [periplasm]

8. D-glucosamine transport via diffusion (extracellular to periplasm) (GAMtex)
   D-Glucosamine [extracellular space] <=> D-Glucosamine [periplasm]
   Genes: ZMO1_ZMO1588 or ZMO1_ZMOp39x013 or ZMO1_ZMO1355 or ZMO1_ZMO0111 or ZMO1_ZMO0425 or ZMO1_ZMO0910

9. Indole transport via diffusion (extracellular to periplasm) (INDOLEtex)
   Indole [extracellular space] <=> Indole [periplasm]

10. L-histidine transport via diffusion (extracellular to periplasm) (HIStex)
   L-Histidine [extracellular space] <=> L-Histidine [periplasm]

11. Hexanoate transport via diffusion (extracellular to periplasm) (HXAtex)
   Hexanoate (n-C6:0) [extracellular space] <=> Hexanoate (n-C6:0) [periplasm]

12. Hypoxanthine transport via diffusion (extracellular to periplasm) (HYXNtex)
   Hypoxanthine [extracellular space] <=> Hypoxanthine [periplasm]

13. L-idonate transport via diffusion (extracellular to periplasm) (IDONtex)
   L-Idonate [extracellular space] <=> L-Idonate [periplasm]

14. L-isoleucine transport via diffusion (extracellular to periplasm) (ILEtex)
   L-Isoleucine [extracellular space] <=> L-Isoleucine [periplasm]

15. Potassium transport via diffusion (extracellular to periplasm) (Ktex)
   Potassium [extracellular space] <=> Potassium [periplasm]

16. Oxygen transport via diffusion (extracellular to periplasm) (O2tex)
   O2 [extracellular space] <=> O2 [periplasm]

17. D-lactate transport via diffusion (extracellular to periplasm) (D_LACtex)
   D-Lactate [extracellular space] <=> D-Lactate [periplasm]

18. L-aspartate transport via diffusion (extracellular to periplasm) (ASPtex)
   L-Aspartate [extracellular space] <=> L-Aspartate [periplasm]

19. L-phenylalanine transport via diffusion (extracellular to periplasm) (PHEtex)
   L-Phenylalanine [extracellular space] <=> L-Phenylalanine [periplasm]

20. Phosphate transport via diffusion (extracellular to periplasm) (PItex)
   Phosphate [extracellular space] <=> Phosphate [periplasm]

21. L-leucine transport via diffusion (extracellular to periplasm) (LEUtex)
   L-Leucine [extracellular space] <=> L-Leucine [periplasm]

22. L-lysine transport via diffusion (extracellular to periplasm) (LYStex)
   L-Lysine [extracellular space] <=> L-Lysine [periplasm]

23. L-Lyxose transport via diffusion (extracellular to periplasm) (LYXtex)
   L-Lyxose [extracellular space] <=> L-Lyxose [periplasm]

24. Mannose 6-phosphate transport via diffusion (extracellular to periplasm) (MAN6Ptex)
   D-Mannose 6-phosphate [extracellular space] <=> D-Mannose 6-phosphate [periplasm]

25. D-fructose transport via diffusion (extracellular to periplasm) (FRUtex)
   D-Fructose [extracellular space] <=> D-Fructose [periplasm]

26. Iron (II) transport via diffusion (extracellular to periplasm) (FE2tex)
   Fe2+ [extracellular space] <=> Fe2+ [periplasm]

27. 23cAMP transport via diffusion (extracellular to periplasm) (23CAMPtex)
   2',3'-Cyclic AMP [extracellular space] <=> 2',3'-Cyclic AMP [periplasm]

28. 23cUMP transport via diffusion (extracellular to periplasm) (23CUMPtex)
   2',3'-Cyclic UMP [extracellular space] <=> 2',3'-Cyclic UMP [periplasm]

29. 23cGMP transport via diffusion (extracellular to periplasm) (23CGMPtex)
   2',3'-Cyclic GMP [extracellular space] <=> 2',3'-Cyclic GMP [periplasm]

30. 3AMP transport via diffusion (extracellular to periplasm) (3AMPtex)
   3 AMP [extracellular space] <=> 3 AMP [periplasm]

31. L-tryptophan transport via diffusion (extracellular to periplasm) (TRPtex)
   L-Tryptophan [extracellular space] <=> L-Tryptophan [periplasm]

32. Pantothenate transport via diffusion (extracellular to periplasm) (PNTOtex)
   (R)-Pantothenate [extracellular space] <=> (R)-Pantothenate [periplasm]

33. Thiosulfate transport via diffusion (extracellular to periplasm) (TSULtex)
   Thiosulfate [extracellular space] <=> Thiosulfate [periplasm]

34. L-tyrosine transport via diffusion (extracellular to periplasm) (TYRtex)
   L-Tyrosine [extracellular space] <=> L-Tyrosine [periplasm]

35. Uracil transport via diffusion (extracellular to periplasm) (URAtex)
   Uracil [extracellular space] <=> Uracil [periplasm]

36. Lipoate transport via diffusion (extracellular to periplasm) (LIPOtex)
   Lipoate [extracellular space] <=> Lipoate [periplasm]
   Genes: ZMO1_ZMO1895

37. L-valine transport via diffusion (extracellular to periplasm) (VALtex)
   L-Valine [extracellular space] <=> L-Valine [periplasm]

38. D-xylose transport via diffusion (extracellular to periplasm) (XYLtex)
   D-Xylose [extracellular space] <=> D-Xylose [periplasm]

39. Pyruvate transport via diffusion (extracellular to periplasm) (PYRtex)
   Pyruvate [extracellular space] => Pyruvate [periplasm] Closed in the default model.

40. L-serine transport via diffusion (extracellular to periplasm) (SERtex)
   L-Serine [extracellular space] <=> L-Serine [periplasm]

41. Methanesulfonate transport via diffusion (extracellular to periplasm) (MSO3tex)
   Methanesulfonate [extracellular space] <=> Methanesulfonate [periplasm]

42. 3GMP transport via diffusion (extracellular to periplasm) (3GMPtex)
   Guanosine 3 phosphate [extracellular space] <=> Guanosine 3 phosphate [periplasm]

43. Sulfate transport via diffusion (extracellular to periplasm) (SO4tex)
   Sulfate [extracellular space] <=> Sulfate [periplasm]

44. Ethanolamine transport via diffusion (extracellular) (ETHAtex)
   Ethanolamine [extracellular space] <=> Ethanolamine [periplasm]

45. Glycerol-2-phosphate transport via diffusion (extracellular to periplasm) (GLYC2Ptex)
   Glycerol 2-phosphate [extracellular space] <=> Glycerol 2-phosphate [periplasm]

46. Phospho-L-serine transport via diffusion (extracellular to periplasm) (PSERtex)
   O-Phospho-L-serine [extracellular space] <=> O-Phospho-L-serine [periplasm]

47. Phospho-L-threonine transport via diffusion (extracellular to periplasm) (THRPtex)
   L-Threonine O-3-phosphate [extracellular space] <=> L-Threonine O-3-phosphate [periplasm]

48. Phopho-L-tyrosine transport via diffusion (extracellular to periplasm) (TYRPtex)
   Phosphotyrosine [extracellular space] <=> Phosphotyrosine [periplasm]

49. L-threonine transport via diffusion (extracellular to periplasm) (THRtex)
   L-Threonine [extracellular space] <=> L-Threonine [periplasm]

50. Thymidine transport via diffusion (extracellular to periplasm) (THMDtex)
   Thymidine [extracellular space] <=> Thymidine [periplasm]

51. L-methionine transport via diffusion (extracellular to periplasm) (METtex)
   L-Methionine [extracellular space] <=> L-Methionine [periplasm]

52. Glucose 6-phosphate transport via diffusion (extracellular to periplasm) (G6Ptex)
   D-Glucose 6-phosphate [extracellular space] <=> D-Glucose 6-phosphate [periplasm]

53. Molybdate transport via diffusion (extracellular to periplasm) (MOBDtex)
   Molybdate [extracellular space] <=> Molybdate [periplasm]

54. Nickel transport via diffusion (extracellular to periplasm) (NI2tex)
   Nickel [extracellular space] <=> Nickel [periplasm]

55. Nicotinic acid transport via diffusion (extracellular to periplasm) (NACtex)
   Nicotinate [extracellular space] <=> Nicotinate [periplasm]

56. Ammonia transport via diffusion (extracellular to periplasm) (NH4tex)
   Ammonium [extracellular space] <=> Ammonium [periplasm]

57. AMP transport via diffusion (extracellular to periplasm) (AMPtex)
   AMP [extracellular space] <=> AMP [periplasm]

58. L-arabinose transport via diffusion (extracellular to periplasm) (ARBtex)
   L-Arabinose [extracellular space] <=> L-Arabinose [periplasm]

59. Iron (III) transport via diffusion (extracellular to periplasm) (FE3tex)
   Iron (Fe3+) [extracellular space] <=> Iron (Fe3+) [periplasm]

60. Magnesium (Mg+2) transport via diffusion (extracellular to periplasm) (MG2tex)
   Magnesium [extracellular space] <=> Magnesium [periplasm]

61. Zinc (Zn+2) transport via diffusion (extracellular to periplasm) (Zn2tex)
   Zinc [extracellular space] <=> Zinc [periplasm]

62. CO2 transport via diffusion (extracellular to periplasm) (CO2tex)
   CO2 [extracellular space] <=> CO2 [periplasm]

63. Cobalt (Co+2) transport via diffusion (extracellular to periplasm) (COBALT2tex)
   Co2+ [extracellular space] <=> Co2+ [periplasm]

64. L-cysteine transport via diffusion (extracellular to periplasm) (CYStex)
   L-Cysteine [extracellular space] <=> L-Cysteine [periplasm]

65. Dihydroxyacetone transport via diffusion (extracellular to periplasm) (DHAtex)
   Dihydroxyacetone [extracellular space] <=> Dihydroxyacetone [periplasm]

66. Ethanol transport via diffusion (extracellular to periplasm) (ETOHtex)
   Ethanol [extracellular space] <=> Ethanol [periplasm]

67. H2s transport via diffusion (extracellular to periplasm) (H2Stex)
   Hydrogen sulfide [extracellular space] <=> Hydrogen sulfide [periplasm]

68. Copper (Cu+2) transport via diffusion (extracellular to periplasm) (CU2tex)
   Copper [extracellular space] <=> Copper [periplasm]

69. Chloride (Cl-1) transport via diffusion (extracellular to periplasm) (CLtex)
   Chloride [extracellular space] <=> Chloride [periplasm]

70. GMP transport via diffusion (extracellular to periplasm) (GMPtex)
   GMP [extracellular space] <=> GMP [periplasm]

71. IMP transport via diffusion (extracellular to periplasm) (IMPtex)
   IMP [extracellular space] <=> IMP [periplasm]

72. D-glucose 1-phosphate transport via diffusion (G1Ptex)
   D-Glucose 1-phosphate [extracellular space] <=> D-Glucose 1-phosphate [periplasm]

73. Manganese (Mn+2) transport via diffusion (extracellular to periplasm) (MNtex)
   Manganese [extracellular space] <=> Manganese [periplasm]

74. DTMP transport via diffusion (extracellular to periplasm) (DTMPtex)
   DTMP [extracellular space] <=> DTMP [periplasm]

75. Ribose transport via diffusion (extracellular to periplasm) (RIBtex)
   D-Ribose [extracellular space] <=> D-Ribose [periplasm]

76. Thiamine transport via diffusion (extracellular to periplasm) (THMtex)
   Thiamin [extracellular space] <=> Thiamin [periplasm]

77. Guanosine transport via diffusion (extracellular to periplasm) (GSNtex)
   Guanosine [extracellular space] => Guanosine [periplasm] Closed in the default model.

78. Formate transport via diffusion (extracellular to periplasm) (FORtex)
   Formate [extracellular space] <=> Formate [periplasm]

79. L-asparagine transport via diffusion (extracellular to periplasm) (ASNtex)
   L-Asparagine [extracellular space] <=> L-Asparagine [periplasm]

80. Calcium (Ca+2) transport via diffusion (extracellular to periplasm) (CA2tex), EC 3.6.3.8
   Calcium [extracellular space] <=> Calcium [periplasm]

81. D-glucosamine 6-phosphate transport via diffusion (extracellular to periplasm) (GAMAN6Ptex)
   D-Glucosamine 6-phosphate [extracellular space] <=> D-Glucosamine 6-phosphate [periplasm]

82. L-Cysteinylglycine transport via diffusion (extracellular to periplasm) (CGLYtex)
   Cys Gly [extracellular space] <=> Cys Gly [periplasm]

83. Glutathione transport via diffusion (extracellular to periplasm) (GTHRDtex)
   Reduced glutathione [extracellular space] <=> Reduced glutathione [periplasm]

84. 5-Dehydro-D-gluconate transport via diffusion (extracellular to periplasm) (5DGLCNtex)
   5-Dehydro-D-gluconate [extracellular space] <=> 5-Dehydro-D-gluconate [periplasm]

85. 5-Methylthio-D-ribose transport via proton diffusion (extracellular to periplasm) (5MTRtex)
   5-Methylthio-D-ribose [extracellular space] <=> 5-Methylthio-D-ribose [periplasm]

86. Thymine transport via diffusion (extracellular to periplasm) (THYMtex)
   Thymine [extracellular space] <=> Thymine [periplasm]

87. Methanol transport via diffusion (extracellular to periplasm) (MEOHtex)
   Methanol [extracellular space] <=> Methanol [periplasm]

88. L-alanyl-L-glutamate transport via diffusion (extracellular to periplasm) (LALALGLUtex)
   L-alanine-L-glutamate [extracellular space] <=> L-alanine-L-glutamate [periplasm]

89. Biotin transport via diffusion (extracellular to periplasm) (BTNtex)
   Biotin [extracellular space] <=> Biotin [periplasm]

90. Quinate transport via diffusion (extracellular to periplasm) (QUIN2tex)
   Quinate [extracellular space] <=> Quinate [periplasm]
   Genes: ZMO1_ZMO1859 or ZMO1_ZMO0064 or ZMO1_ZMO0064 or ZMO1_ZMO0847

91. Shikimate transport via diffusion (extracellular to periplasm) (SKMtex)
   Shikimate [extracellular space] <=> Shikimate [periplasm]

92. Succinate transport via diffusion (extracellular to periplasm) (SUCCtex)
   Succinate [extracellular space] <=> Succinate [periplasm]

Genes: ZMO1_ZMO1859, ZMO1_ZMO0847, ZMO1_ZMOp33x009, ZMO1_ZMO0064, ZMO1_ZMO1588, ZMO1_ZMOp39x013, ZMO1_ZMO1355, ZMO1_ZMO0111, ZMO1_ZMO0425, ZMO1_ZMO0910, ZMO1_ZMO1895